Cardiolipin Biosynthesis CL(18:4(6Z,9Z,12Z,15Z)/14:0/18:1(9Z)/22:5(4Z,7Z,10Z,13Z,16Z)) (SMP0218918)

Organism: Homo sapiens
Category: Metabolite Pathway / Metabolic

Summary
Cardiolipin (CL) is an important component of the inner mitochondrial membrane where it constitutes about 20% of the total lipid composition. It is essential for the optimal function of numerous enzymes that are involved in mitochondrial energy metabolism (Wikipedia). Cardiolipin biosynthesis occurs mainly in the mitochondria, but there also exists an alternative synthesis route for CDP-diacylglycerol that takes place in the endoplasmic reticulum. This second route may supplement this pathway. All membrane-localized enzymes are coloured dark green in the image. First, dihydroxyacetone phosphate (or glycerone phosphate) from glycolysis is used by the cytosolic enzyme glycerol-3-phosphate dehydrogenase [NAD(+)] to synthesize sn-glycerol 3-phosphate. Second, the mitochondrial outer membrane enzyme glycerol-3-phosphate acyltransferase esterifies an acyl-group to the sn-1 position of sn-glycerol 3-phosphate to form 1-acyl-sn-glycerol 3-phosphate (lysophosphatidic acid or LPA). Third, the enzyme 1-acyl-sn-glycerol-3-phosphate acyltransferase converts LPA into phosphatidic acid (PA or 1,2-diacyl-sn-glycerol 3-phosphate) by esterifying an acyl-group to the sn-2 position of the glycerol backbone. PA is then transferred to the inner mitochondrial membrane to continue cardiolipin synthesis. Fourth, magnesium-dependent phosphatidate cytidylyltransferase catalyzes the conversion of PA into CDP-diacylglycerol. Fifth, CDP-diacylglycerol--glycerol-3-phosphate 3-phosphatidyltransferase synthesizes phosphatidylglycerophosphate (PGP). Sixth, phosphatidylglycerophosphatase and protein-tyrosine phosphatase dephosphorylates PGP to form phosphatidylglycerol (PG). Last, cardiolipin synthase catalyzes the synthesis of cardiolipin by transferring a phosphatidyl group from a second CDP-diacylglycerol to PG. It requires a divalent metal cation cofactor.

References
PMID 16678169, PMID 21173190, PMID 22409430, PMID 18238778, PMID 16460752, PMID 24549054, PMID 7772607, PMID 14702039, PMID 17974005